One subsystem of Published model iJN746, a genome-scale metabolic model of Pseudomonas putida KT2440: 1 reaction and 3 genes.
The model file names no subsystems; reactions are grouped by the subsystem or pathway that their identifiers have in BiGG, VMH, KEGG or MetaCyc, so a group may be only a fragment of its pathway.

1. glutathione peroxidase
   2 Reduced glutathione + Hydrogen peroxide <=> Oxidized glutathione + 2 H2O  (cytosol)
   Genes: PP_1874 or PP_1686 or PP_0777

Genes: PP_1874, PP_1686, PP_0777

Subsystem: Glutathione metabolism